Core_model_1_0_0_alpha (Subasree514/Flux_Simulations): photosynthesislightreactions
Organism: an organism or community that the file does not name
3 reactions.

reaction | equation | compartment | EC | gene rule | PMID
PSII_RXN_p: PSII-RXN:NIL | 2 PLASTOQUINONE [plastid] + 2 H2O [plastid] + 4 H+ [plastid] + 4 Photon [plastid] → 2 PLASTOQUINOL_1 [plastid] + OXYGEN-MOLECULE [plastid] + 4 H+ [thylakoid] | several | 1.10.3.- | - | -
1.18.1.2_RXN_p: 1.18.1.2-RXN:Ferredoxin--NADP(+) reductase | NADP + H+ + 2 Reduced_ferredoxins ⇌ NADPH + 2 Oxidized_ferredoxins | plastid | 1.18.1.2 | - | -
RXN490_3650_p: RXN490-3650:NIL | Photon + Plastocyanin_Reduced + Oxidized_ferredoxins → Reduced_ferredoxins + Oxidized_Plastocyanins | plastid | 1.97.1.- | - | -